# Cardiolipin Biosynthesis CL(i-13:0/i-19:0/a-15:0/i-24:0) (SMP0059232, PW060171)

Organism: Homo sapiens
Category: Disease

## Description
Cardiolipin (CL) is an important component of the inner mitochondrial membrane where it constitutes about 20% of the total lipid composition. It is essential for the optimal function of numerous enzymes that are involved in mitochondrial energy metabolism. (Wikipedia) Cardiolipin biosynthesis occurs mainly in the mitochondria, but there also exists an alternative synthesis route for CDP-diacylglycerol that takes place in the endoplasmic reticulum. This second route may supplement this pathway. All membrane-localized enzymes are coloured dark green in the image. First, dihydroxyacetone phosphate (or glycerone phosphate) from glycolysis is used by the cytosolic enzyme glycerol-3-phosphate dehydrogenase [NAD(+)] to synthesize sn-glycerol 3-phosphate. Second, the mitochondrial outer membrane enzyme glycerol-3-phosphate acyltransferase esterifies an acyl-group to the sn-1 position of sn-glycerol 3-phosphate to form 1-acyl-sn-glycerol 3-phosphate (lysophosphatidic acid or LPA). Third, the enzyme 1-acyl-sn-glycerol-3-phosphate acyltransferase converts LPA into phosphatidic acid (PA or 1,2-diacyl-sn-glycerol 3-phosphate) by esterifying an acyl-group to the sn-2 position of the glycerol backbone. PA is then transferred to the inner mitochondrial membrane to continue cardiolipin synthesis. Fourth, magnesium-dependent phosphatidate cytidylyltransferase catalyzes the conversion of PA into CDP-diacylglycerol. Fifth, CDP-diacylglycerol--glycerol-3-phosphate 3-phosphatidyltransferase synthesizes phosphatidylglycerophosphate (PGP). Sixth, phosphatidylglycerophosphatase and protein-tyrosine phosphatase dephosphorylates PGP to form phosphatidylglycerol (PG). Last, cardiolipin synthase catalyzes the synthesis of cardiolipin by transferring a phosphatidyl group from a second CDP-diacylglycerol to PG. It requires a divalent metal cation cofactor. Newly synthesized cardiolipins undergo remodeling, a process carried out by the enzyme tafazzin. A mutated tafazzin gene disrupts this post-synthetic remodeling and causes Barth syndrome (BTHS), an X-linked human disease (PMID: 16973164). BTHS patients seem to lack acyl specificity and consequently, many potential cardiolipin species can exist (PMID: 16226238).

## Proteins
Phosphatidate cytidylyltransferase 2 (CDS2, O95674); Cardiolipin synthase (CRLS1, Q9UJA2); CDP-diacylglycerol--glycerol-3-phosphate 3-phosphatidyltransferase, mitochondrial (PGS1, Q32NB8); Glycerol-3-phosphate acyltransferase 1, mitochondrial (GPAM, Q9HCL2); Glycerol-3-phosphate dehydrogenase [NAD(+)], cytoplasmic (GPD1, P21695); Phosphatidylglycerophosphatase and protein-tyrosine phosphatase 1 (PTPMT1, Q8WUK0); 1-acyl-sn-glycerol-3-phosphate acyltransferase epsilon (AGPAT5, Q9NUQ2)

## Metabolites
CDP-DG(a-15:0/i-24:0); CDP-DG(i-13:0/i-19:0); CL(i-13:0/i-19:0/a-15:0/i-24:0); Coenzyme A; Cytidine monophosphate; Cytidine triphosphate; Dihydroxyacetone phosphate; Glycerol 3-phosphate; Hydrogen Ion; Isononadecanoyl-CoA; Isotridecanoyl-CoA; LPA(i-13:0/0:0); NAD; NADH; PA(i-13:0/i-19:0); PG(i-13:0/i-19:0); PGP(i-13:0/i-19:0); Phosphate; Pyrophosphate; Water

## Reactions and transport
1. NADH + Dihydroxyacetone phosphate + Hydrogen Ion => NAD + Glycerol 3-phosphate; catalysed by Glycerol-3-phosphate dehydrogenase [NAD(+)], cytoplasmic (GPD1)
2. Isotridecanoyl-CoA + Glycerol 3-phosphate => Coenzyme A + LPA(i-13:0/0:0); catalysed by Glycerol-3-phosphate acyltransferase 1, mitochondrial (GPAM)
3. LPA(i-13:0/0:0) + Isononadecanoyl-CoA => Coenzyme A + PA(i-13:0/i-19:0); catalysed by 1-acyl-sn-glycerol-3-phosphate acyltransferase epsilon (AGPAT5)
4. Cytidine triphosphate + PA(i-13:0/i-19:0) => CDP-DG(i-13:0/i-19:0) + Pyrophosphate; catalysed by Phosphatidate cytidylyltransferase 2 (CDS2); EC 2.7.7.41
5. CDP-DG(i-13:0/i-19:0) + Glycerol 3-phosphate => PGP(i-13:0/i-19:0) + Cytidine monophosphate; catalysed by CDP-diacylglycerol--glycerol-3-phosphate 3-phosphatidyltransferase, mitochondrial (PGS1); EC 2.7.8.5
6. PGP(i-13:0/i-19:0) + Water => PG(i-13:0/i-19:0) + Phosphate; catalysed by Phosphatidylglycerophosphatase and protein-tyrosine phosphatase 1 (PTPMT1)
7. CDP-DG(a-15:0/i-24:0) + PG(i-13:0/i-19:0) => CL(i-13:0/i-19:0/a-15:0/i-24:0) + Cytidine monophosphate; catalysed by Cardiolipin synthase (CRLS1)

## Linked pathways
Glycolysis via Dihydroxyacetone phosphate

## References
PMID 16678169, PMID 21173190, PMID 22409430, PMID 18238778, PMID 16460752, PMID 24549054, PMID 7772607, PMID 14702039, PMID 17974005